modelPP_HSA (edkerk/pcSecYeastSpecies): Transport, extracellular
Organism: Komagataella phaffii GS115
68 reactions.
The model file names no subsystems; reactions are grouped by the subsystem or pathway that their identifiers have in BiGG, VMH, KEGG or MetaCyc, so a group may be only a fragment of its pathway.

reaction | equation | compartment | EC | gene rule | PMID
2HBt2: 2-hydroxybutyrate cotransport with proton | H+ [extracellular] + 2-Hydroxybutyrate [extracellular] ⇌ H+ [cytoplasm] + 2-Hydroxybutyrate [cytoplasm] | several | - | - | -
8AONNt2: 8-Amino-7-oxononanoate reversible transport via proton symport | H+ [extracellular] + 8-Amino-7-oxononanoate [extracellular] ⇌ H+ [cytoplasm] + 8-Amino-7-oxononanoate [cytoplasm] | several | - | - | -
ARAB_Dt: D-arabinose reversible transport | D-Arabinose [extracellular] ⇌ D-Arabinose [cytoplasm] | several | - | - | -
DANNt2: 7,8-Diaminononanoate reversible transport via proton symport | H+ [extracellular] + 7,8-Diaminononanoate [extracellular] ⇌ H+ [cytoplasm] + 7,8-Diaminononanoate [cytoplasm] | several | - | - | -
Kt2: potassium transport in via proton symport | H+ [extracellular] + potassium [extracellular] ⇌ H+ [cytoplasm] + potassium [cytoplasm] | several | - | - | -
MELIBt2: melibiose transport in via symport | H+ [extracellular] + Melibiose [extracellular] → H+ [cytoplasm] + Melibiose [cytoplasm] | several | - | - | -
SUCRt2: sucrose transport in via proton symport | H+ [extracellular] + Sucrose [extracellular] → H+ [cytoplasm] + Sucrose [cytoplasm] | several | - | - | -
2MBACt: 2-methylbutyl transport (extracellular) | 2-methylbutyl acetate [cytoplasm] → 2-methylbutyl acetate [extracellular] | several | - | - | -
ACESt: Acetyl-CoA:alcohol O-acetyltransferase | ethylacetate [cytoplasm] → ethylacetate [extracellular] | several | - | - | -
IAMACt: Isoamyl acetate transport | Isoamyl acetate [cytoplasm] → Isoamyl acetate [extracellular] | several | - | - | -
IBUTACt: isobutyl acetate transport | isobutyl acetate [cytoplasm] → isobutyl acetate [extracellular] | several | - | - | -
PHEACt: Phenethyl acetate transport | Phenethyl acetate [cytoplasm] → Phenethyl acetate [extracellular] | several | - | - | -
TAURt: Taurine transport | Taurine [cytoplasm] ⇌ Taurine [extracellular] | several | - | - | -
5AOPt2: 5-Aminolevulinate transport in via proton symport | H+ [extracellular] + 5-Aminolevulinate [extracellular] → H+ [cytoplasm] + 5-Aminolevulinate [cytoplasm] | several | - | - | -
CITt2r: citrate reversible transport via symport | H+ [extracellular] + Citrate [extracellular] ⇌ H+ [cytoplasm] + Citrate [cytoplasm] | several | - | - | -
OCDCYAt: Octadecynoate (n-C18:2) transport in via uniport | octadecadienoate [extracellular] → octadecadienoate [cytoplasm] | several | - | - | -
PAPt: PAP reversible uniport | Adenosine 3',5'-bisphosphate [extracellular] ⇌ Adenosine 3',5'-bisphosphate [cytoplasm] | several | - | - | -
ACALDt: acetaldehyde reversible transport | Acetaldehyde [extracellular] ⇌ Acetaldehyde [cytoplasm] | several | - | - | -
ARAB_Lt: L-arabinoase extracellular transport | L-Arabinose [extracellular] ⇌ L-Arabinose [cytoplasm] | several | - | - | -
DADNt2: deoxyadenosine transport in via proton symport | H+ [extracellular] + Deoxyadenosine [extracellular] → H+ [cytoplasm] + Deoxyadenosine [cytoplasm] | several | - | - | -
DCYTt2: deoxycytidine transport in via proton symport | H+ [extracellular] + Deoxycytidine [extracellular] → H+ [cytoplasm] + Deoxycytidine [cytoplasm] | several | - | - | -
DGSNt2: deoxyguanosine transport in via proton symport | H+ [extracellular] + Deoxyguanosine [extracellular] → H+ [cytoplasm] + Deoxyguanosine [cytoplasm] | several | - | - | -
DINSt2: deoxyinosine transport in via proton symport | H+ [extracellular] + Deoxyinosine [extracellular] → H+ [cytoplasm] + Deoxyinosine [cytoplasm] | several | - | - | -
DTTPt: dTTP reversible uniport | dTTP [extracellular] ⇌ dTTP [cytoplasm] | several | - | - | -
DURIt2: deoxyuridine transport in via proton symport | H+ [extracellular] + Deoxyuridine [extracellular] → H+ [cytoplasm] + Deoxyuridine [cytoplasm] | several | - | - | -
ETHAt: ethanolamine transport via diffusion (extracellular) | Ethanolamine [extracellular] ⇌ Ethanolamine [cytoplasm] | several | - | - | -
GAM6Pt: D-glucosamine 6-phosphate reversible uniport | D-Glucosamine 6-phosphate [extracellular] ⇌ D-Glucosamine 6-phosphate [cytoplasm] | several | - | - | -
GCALDt: Glycoaldehydye reversible transport | Glycolaldehyde [extracellular] ⇌ Glycolaldehyde [cytoplasm] | several | - | - | -
GSNt2: guanosine transport in via proton symport | H+ [extracellular] + Guanosine [extracellular] → H+ [cytoplasm] + Guanosine [cytoplasm] | several | - | - | -
GTHOXti: oxidized glutathione irreversible uniport | Oxidized glutathione [extracellular] → Oxidized glutathione [cytoplasm] | several | - | - | -
HDCAt: Hexadecanoate (n-C16:0) transport in via uniport | Hexadecanoate [extracellular] ⇌ Hexadecanoate [cytoplasm] | several | - | - | -
HDCEAt: hexadecenoate (n-C16:1) transport in via uniport | Hexadecenoate [extracellular] ⇌ Hexadecenoate [cytoplasm] | several | - | - | -
HXANt2r: hypoxanthine reversible transport via proton symport | H+ [extracellular] + Hypoxanthine [extracellular] ⇌ H+ [cytoplasm] + Hypoxanthine [cytoplasm] | several | - | - | -
NMNTP: nmntp | H+ [extracellular] + Nicotinamide D-ribonucleotide [extracellular] → H+ [cytoplasm] + Nicotinamide D-ribonucleotide [cytoplasm] | several | - | - | -
OCDCAt: Octadecanoate (n-C18:0) transport in via uniport | octadecanoate [extracellular] ⇌ octadecanoate [cytoplasm] | several | - | - | -
SBT_Lt: L-sorbitol transport via passive diffusion | L-Sorbitol [extracellular] ⇌ L-Sorbitol [cytoplasm] | several | - | - | -
SRB_Lt: L-sorbose reversible transport | L-Sorbose [extracellular] ⇌ L-Sorbose [cytoplasm] | several | - | - | -
SUCCt2r: succinate transport via proton symport | H+ [extracellular] + Succinate [extracellular] ⇌ H+ [cytoplasm] + Succinate [cytoplasm] | several | - | - | -
THYMt3r: thymine reversible transport via proton antiport | H+ [extracellular] + Thymine [cytoplasm] ⇌ H+ [cytoplasm] + Thymine [extracellular] | several | - | - | -
TREt2: trehalose transport in via proton symporter | Trehalose [extracellular] + H+ [extracellular] → H+ [cytoplasm] + Trehalose [cytoplasm] | several | - | - | -
XANt: xanthine reversible transport | Xanthine [extracellular] ⇌ Xanthine [cytoplasm] | several | - | - | -
XTSNt2: xanthosine transport in via proton symport | H+ [extracellular] + Xanthosine [extracellular] → H+ [cytoplasm] + Xanthosine [cytoplasm] | several | - | - | -
XYLt: D-xylose reversible transport | D-Xylose [extracellular] ⇌ D-Xylose [cytoplasm] | several | - | - | -
XYLTt: Xylitol transport via passive diffusion | Xylitol [extracellular] ⇌ Xylitol [cytoplasm] | several | - | - | -
2MBALDt: 2-Methylbutanal transport (extracellular) | 2-Methylbutanal [cytoplasm] ⇌ 2-Methylbutanal [extracellular] | several | - | - | -
2MBTOHt: 2-methyl-1-butanol transport (extracellular) | 2-methyl-1-butanol [cytoplasm] ⇌ 2-methyl-1-butanol [extracellular] | several | - | - | -
2MPPALt: 2-methylpropanal transport (extracellular) | 2-methylpropanal [cytoplasm] ⇌ 2-methylpropanal [extracellular] | several | - | - | -
2PHETOHt: 2-phenylethanol reversible transport | 2-Phenylethanol [extracellular] ⇌ 2-Phenylethanol [cytoplasm] | several | - | - | -
3C3HMPt: 2-Isopropylmalate transport, diffusion | 3-Carboxy-3-hydroxy-4-methylpentanoate [cytoplasm] ⇌ 3-Carboxy-3-hydroxy-4-methylpentanoate [extracellular] | several | - | - | -
3MBALDt: 3-methylbutanal transport (extracellular) | 3-Methylbutanal [cytoplasm] ⇌ 3-Methylbutanal [extracellular] | several | - | - | -
3MOPt: 3mop reversible trasport | (S)-3-Methyl-2-oxopentanoate [extracellular] ⇌ (S)-3-Methyl-2-oxopentanoate [cytoplasm] | several | - | - | -
GLXt: glyoxylate transport | Glyoxylate [cytoplasm] ⇌ Glyoxylate [extracellular] | several | - | - | -
IAMOHt: isoamyl alcohol transport (extracellular) | Isoamyl alcohol [cytoplasm] ⇌ Isoamyl alcohol [extracellular] | several | - | - | -
IBUTOHt: isobutyl alcohol transport (extracellular) | Isobutyl alcohol [cytoplasm] ⇌ Isobutyl alcohol [extracellular] | several | - | - | -
IND3ETHt: Tryptophol transport (extracellular | Indole-3-ethanol [cytoplasm] ⇌ Indole-3-ethanol [extracellular] | several | - | - | -
NADPt: NADP transporter | NADP [cytoplasm] ⇌ NADP [extracellular] | several | - | - | -
OAAt: Oxaloacetate transport | Oxaloacetate [cytoplasm] ⇌ Oxaloacetate [extracellular] | several | 5.3.2.2 | - | -
PACALDt: Phenylacetaldehyde transport (extracellular) | Phenylacetaldehyde [cytoplasm] ⇌ Phenylacetaldehyde [extracellular] | several | - | - | -
TTDCAtr: fatty acid transport | tetradecanoate [extracellular] ⇌ tetradecanoate [cytoplasm] | several | - | - | -
CO2t: CO2 transporter via diffusion | CO2 [extracellular] ⇌ CO2 [cytoplasm] | several | - | - | -
ETOHt: ethanol reversible transport | Ethanol [extracellular] ⇌ Ethanol [cytoplasm] | several | - | - | -
FORt: formate transport via diffusion | Formate [extracellular] ⇌ Formate [cytoplasm] | several | - | - | -
O2t: o2 transport (diffusion) | Oxygen [extracellular] ⇌ Oxygen [cytoplasm] | several | - | - | -
OCDCEAt: Octadecenoate (n-C18:1) transport in via uniport | octadecenoate [extracellular] ⇌ octadecenoate [cytoplasm] | several | - | - | -
SBT_Dt: D-sorbitol transport via passive diffusion | D-Sorbitol [extracellular] ⇌ D-Sorbitol [cytoplasm] | several | - | - | -
Ht: H+ diffusion | H+ [cytoplasm] → H+ [extracellular] | several | - | - | -
AKGt2r: 2-oxoglutarate reversible transport via symport | H+ [extracellular] + 2-Oxoglutarate [extracellular] ⇌ H+ [cytoplasm] + 2-Oxoglutarate [cytoplasm] | several | - | - | -
AKGMAL: alpha-ketoglutarate/malate transporter | 2-Oxoglutarate [cytoplasm] + L-Malate [extracellular] ⇌ L-Malate [cytoplasm] + 2-Oxoglutarate [extracellular] | several | - | - | -